Skeletal Muscle ['T1(81398)'] (ACabbia/tissueModels-distance): Alternate Carbon Metabolism
Organism: an organism or community that the file does not name
22 reactions and 44 genes.
The model file names no subsystems; reactions are grouped by the subsystem or pathway that their identifiers have in BiGG, VMH, KEGG or MetaCyc, so a group may be only a fragment of its pathway.

reaction | equation | compartment | EC | gene rule | PMID
acetate-CoA ligase (ADP-forming) | ATP(4-) + coenzyme A(4-) + propionate -> ADP(3-) + phosphate + propionyl-CoA(4-) | cytoplasm | 6.2.1.13 | HGNC:15814 | -
N-acetylglucosamine-6-phosphate deacetylase | N-acetyl-D-glucosamine 6-phosphate(2-) + H2O -> acetate + D-glucosamine 6-phosphate | cytoplasm | 3.5.1.25 | HGNC:24262 | -
glucosamine-6-phosphate deaminase | D-glucosamine 6-phosphate + H2O -> D-fructose 6-phosphate(2-) + ammonium | cytoplasm | 3.5.99.6 | HGNC:21526 or HGNC:4417 | -
mannose-6-phosphate isomerase | D-mannose 6-phosphate <-> D-fructose 6-phosphate(2-) | cytoplasm | 5.3.1.8 | HGNC:7216 | -
alcohol dehydrogenase (methanol) | methanol + NAD(1-) <-> formaldehyde + H+ + NADH(2-) | cytoplasm | 1.1.1.244 | HGNC:16354 or (HGNC:249 and HGNC:250) or (HGNC:249 and HGNC:251) or HGNC:249 or (HGNC:250 and HGNC:251) or HGNC:250 or HGNC:251 or HGNC:252 or HGNC:253 or HGNC:255 or HGNC:256 or HGNC:28697 | -
N-acetyl-D-mannosamine kinase | aldehydo-N-acetyl-D-mannosamine + ATP(4-) -> N-acetyl-D-mannosamine 6-phosphate(2-) + ADP(3-) + H+ | cytoplasm | 2.7.1.60 | HGNC:17174 or HGNC:23657 | -
Deoxyribokinase | ATP(4-) + 2-deoxy-D-ribose -> 2-deoxy-D-ribose 5-phosphate(2-) + ADP(3-) + H+ | cytoplasm | 2.7.1.15 | HGNC:30325 | -
deoxyribose-phosphate aldolase | 2-deoxy-D-ribose 5-phosphate(2-) -> acetaldehyde + glyceraldehyde 3-phosphate(2-) | cytoplasm | 4.1.2.4 | HGNC:24269 | -
aldehyde dehydrogenase (acetaldehyde, NAD) | acetaldehyde + H2O + NAD(1-) -> acetate + 2 H+ + NADH(2-) | cytoplasm | 1.2.1.3, 1.2.1.5 | HGNC:15472 or HGNC:402 or HGNC:403 or HGNC:405 or HGNC:407 or HGNC:409 or HGNC:410 or HGNC:411 or HGNC:412 or HGNC:877 | -
aldehyde dehydrogenase (acetaldehyde, NADP) | acetaldehyde + H2O + NADP(3-) -> acetate + 2 H+ + NADPH(4-) | cytoplasm | 1.2.1.-, 1.2.1.4, 1.2.1.5 | HGNC:15472 or HGNC:403 or HGNC:405 or HGNC:407 or HGNC:410 or HGNC:411 or HGNC:412 | -
Hydroxypyruvate reductase (NADPH) | H+ + 3-hydroxypyruvate + NADPH(4-) -> D-glycerate + NADP(3-) | cytoplasm | 1.1.1, 1.1.1.79, 1.1.1.81 | HGNC:4570 | -
Propane-1,2-diol:NADP+ 1-oxidoreductase | H+ + (R)-lactaldehyde + NADPH(4-) -> (R)-propane-1,2-diol + NADP(3-) | cytoplasm | 1.1.1 | HGNC:380 or HGNC:381 or HGNC:389 | -
glycerol kinase | ATP(4-) + glycerol -> ADP(3-) + sn-glycerol 3-phosphate(2-) + H+ | cytoplasm | 2.7.1.30 | HGNC:4289 or HGNC:4291 | -
hexokinase (D-mannose:ATP) | ATP(4-) + D-mannose -> ADP(3-) + H+ + D-mannose 6-phosphate | cytoplasm | 2.7.1.1, 2.7.1.7 | HGNC:23302 or HGNC:4195 or HGNC:4922 or HGNC:4923 or HGNC:4925 | -
phosphomannomutase | D-mannose 1-phosphate <-> D-mannose 6-phosphate | cytoplasm | 5.4.2.8 | HGNC:8906 or HGNC:9114 or HGNC:9115 | -
hexokinase (D-fructose:ATP) | ATP(4-) + D-fructose -> ADP(3-) + D-fructose 6-phosphate(2-) + H+ | cytoplasm | 2.7.1.1, 2.7.1.4 | HGNC:23302 or HGNC:4195 or HGNC:4922 or HGNC:4923 or HGNC:4925 | -
lactaldehyde dehydrogenase | H2O + (S)-lactaldehyde + NAD(1-) -> 2 H+ + (S)-lactate + NADH(2-) | cytoplasm | 1.2.1.22 | HGNC:15472 or HGNC:402 or HGNC:403 or HGNC:405 or HGNC:409 or HGNC:410 or HGNC:411 or HGNC:412 or HGNC:877 | -
phenylacetate-CoA ligase | ATP(4-) + coenzyme A(4-) + phenylacetate -> AMP(2-) + phenylacetyl-CoA(4-) + diphosphate(3-) | cytoplasm | 6.2.1.30 | - | -
phosphoglucomutase | alpha-D-glucose 1-phosphate(2-) <-> D-glucopyranose 6-phosphate(2-) | cytoplasm | 5.4.2.2, 5.4.2.5, 5.4.2.8 | HGNC:8905 or HGNC:8906 | -
phosphopentomutase | alpha-D-ribose 1-phosphate(2-) <-> alpha-D-ribofuranose 5-phosphate | cytoplasm | 5.4.2, 5.4.2.2, 5.4.2.7 | HGNC:8905 or HGNC:8906 | -
ribokinase | ATP(4-) + D-ribose -> ADP(3-) + H+ + alpha-D-ribofuranose 5-phosphate | cytoplasm | 2.7.1.15 | HGNC:30325 | -
UDPglucose 4-epimerase | UDP-D-glucose(2-) <-> UDP-D-galactose(2-) | cytoplasm | 5.1.3.2 | HGNC:4116 | -